Energy Metabolism in Treponema socranskii subsp paredis ATCC 35535
Subsystem of EMBL GEMs Treponema socranskii subsp paredis ATCC 35535, a genome-scale metabolic model of Treponema socranskii subsp paredis ATCC 35535. It holds 3 reactions and 2 genes.
The model file names no subsystems; reactions are grouped by the subsystem or pathway that their identifiers have in BiGG, VMH, KEGG or MetaCyc, so a group may be only a fragment of its pathway.

- 2 H2 + Nicotinamide adenine dinucleotide phosphate + Ferredoxin (oxidized form 4:2) ⇌ 3 H+ + Nicotinamide adenine dinucleotide phosphate - reduced + Ferredoxin (reduced form 4:2) in the cytosol. Ferredoxin NADPH linked hydrogenase, no gene assigned.
- Nicotinamide adenine dinucleotide - reduced + 2 Rubredoxin oxidized → H+ + Nicotinamide adenine dinucleotide + 2 Rubredoxin reduced in the cytosol. Rubredoxin oxidoreductase, encoded by WP_016520232.1 and WP_016520291.1.
- 4 H+ + O2 + 4 Rubredoxin reduced → 2 H2O + 4 Rubredoxin oxidized in the cytosol. Rubredoxin oxygen reductase, no gene assigned.

Genes: WP_016520232.1, WP_016520291.1